One subsystem of output_orthofinder_from_HS (PaulineGHG/aucomana), a genome-scale metabolic model of an organism or community that the file does not name: 3 reactions and 3 genes.

1. nicotinate-nucleotide--dimethylbenzimidazole phosphoribosyltransferase
   β-nicotinate D-ribonucleotide + 5-methoxy-6-methylbenzimidazole -> 5-methoxy-6-methylbenzimidazole ribotide phosphate + nicotinate + H+  (cytosol)
   Genes: c2477

2. cobalamin 5'-phosphate synthase
   adenosylcobinamide-GDP + 5-methoxy-6-methylbenzimidazole ribotide phosphate -> Coα-[α-(5-methoxy-6-methylbenzimidazolyl)]-Coβ-adenosylcobamide 5'-phosphate + GMP + H+  (cytosol)
   Genes: c2478

3. alpha-ribazole phosphatase
   Coα-[α-(5-methoxy-6-methylbenzimidazolyl)]-Coβ-adenosylcobamide 5'-phosphate + H2O -> Coα-[α-(5-methoxy-6-methyl-benzimidazolyl)]-Coβ-adenosylcobamide + phosphate  (cytosol)
   Genes: c0729

Genes: c2477, c2478, c0729

Subsystem: 5-methoxy-6-methylbenzimidazolyl adenosylcobamide biosynthesis from adenosylcobinamide-GDP